One subsystem of AGORA2 Bacillus cereus 03BB108, a genome-scale metabolic model of Bacillus cereus 03BB108, version 2.01: 5 reactions and 5 genes.

1. Ferredoxin--nitrite reductase (EC 1.7.7.1)
   6 Oxidized ferredoxin + 4 H2O + 2 Ammonium <-> 6 Reduced ferredoxin + 4 H+ + 2 Nitrite  (cytosol)
   Genes: WP_000119648.1
   MetaNetX MNXR93960

2. NADH:hydroxylamine oxidoreductase
   H2O + NAD+ + Ammonium <-> 2 H+ + Hydroxylamine + NADH  (cytosol)
   Genes: AK40_RS14035 or WP_000458873.1

3. nitric oxide dioxygenase, EC 1.14.12.17
   NADH + 2 Nitric oxide + 2 O2 -> H+ + NAD+ + 2 Nitrate  (cytosol)
   Genes: AK40_RS04400
   MetaNetX MNXR3849

4. nitrate reductase NADPH, EC 1.7.1.3
   H+ + NADPH + Nitrate -> H2O + NADP+ + Nitrite  (cytosol)
   Genes: AK40_RS24435
   MetaNetX MNXR6576

5. nitric oxide dioxygenase, EC 1.14.12.17
   NADPH + 2 Nitric oxide + 2 O2 -> H+ + NADP+ + 2 Nitrate  (cytosol)
   Genes: AK40_RS04400
   MetaNetX MNXR3850

Genes: WP_000119648.1, AK40_RS14035, WP_000458873.1, AK40_RS04400, AK40_RS24435

Subsystem: Nitrogen metabolism